SRR9205540.asm1 (Gibbons-Lab/2021_microbiome_course_data): Alternate Carbon Metabolism
Organism: an organism or community that the file does not name
92 reactions and 75 genes.
The model file names no subsystems; reactions are grouped by the subsystem or pathway that their identifiers have in BiGG, VMH, KEGG or MetaCyc, so a group may be only a fragment of its pathway.

reaction | equation | compartment | EC | gene rule | PMID
12PPDt: S-Propane-1,2-diol facilitated transport | (S)-Propane-1,2-diol [extracellular space] <=> (S)-Propane-1,2-diol [cytosol] | several | - | - | -
LCARS: Lacaldehyde reductase (S-propane-1,2-diol forming) | H+ + L-Lactaldehyde + NADH <=> (S)-Propane-1,2-diol + NAD+ | cytosol | 1.1.1.77 | k141_42_211 | -
PPDD: Propanediol dehydratase | (S)-Propane-1,2-diol => H2O + Propanal | cytosol | 4.2.1.28 | - | -
ALDD3y: Aldehyde dehydrogenase (propanal, NADP) | H2O + NADP+ + Propanal => 2 H+ + NADPH + Propionate (n-C3:0) | cytosol | - | k141_68_113 | -
ACCOAL: Acetate-CoA ligase (ADP-forming) | ATP + CoA + Propionate (n-C3:0) => ADP + Phosphate + Propanoyl-CoA | cytosol | 6.2.1.13 | k141_19_173 | -
PPCSCT: Propanoyl-CoA: succinate CoA-transferase | Propanoyl-CoA + Succinate => Propionate (n-C3:0) + Succinyl-CoA | cytosol | 2.8.3.1 | k141_62_32 | -
PPAKr: Propionate kinase | ADP + Propanoyl phosphate <=> ATP + Propionate (n-C3:0) | cytosol | 2.7.2.15 | k141_10_61 | -
MMM: Methylmalonyl-CoA mutase | Succinyl-CoA => (S)-Methylmalonyl-CoA | cytosol | - | k141_68_112 | -
MMCD: Methylmalonyl-CoA decarboxylase | H+ + (S)-Methylmalonyl-CoA => CO2 + Propanoyl-CoA | cytosol | 4.1.1.41, 4.1.1.9 | k141_32_104 | -
PTA2: Phosphate acetyltransferase | Phosphate + Propanoyl-CoA => CoA + Propanoyl phosphate | cytosol | 2.3.1.222, 2.3.1.8 | k141_68_40 | -
MME: Methylmalonyl-CoA epimerase | (R)-Methylmalonyl-CoA <=> (S)-Methylmalonyl-CoA | cytosol | 5.1.99.1 | k141_32_105 | -
MMM2: Methylmalonyl-CoA mutase | Succinyl-CoA => (R)-Methylmalonyl-CoA | cytosol | 5.4.99.2 | k141_68_112 or (k141_68_111 and k141_68_112) | -
OCOAT2r: 3-oxoacid CoA-transferase (Succinyl-CoA: 3-methylbutanoate) | 3-Methylbutanoic acid + Succinyl-CoA <=> Isovaleryl-CoA + Succinate | cytosol | - | k141_34_4 or k141_62_32 | -
13PPDH2: 1,3-propanediol dehydrogenase | 3-Hydroxypropanal + H+ + NADPH <=> 1,3-Propanediol + NADP+ | cytosol | - | k141_68_113 | -
AAMYL: Alpha-amylase | 1,4-alpha-D-glucan => Maltohexaose | cytosol | - | k141_42_413 | -
AMALT4: Amylomaltase (maltohexaose) | Maltose + Maltohexaose => D-Glucose + Maltoheptaose | cytosol | 2.4.1.25 | k141_25_20 | -
MLTG5: Maltodextrin glucosidase (maltoheptaose) | H2O + Maltoheptaose => D-Glucose + Maltohexaose | cytosol | 3.2.1.20 | k141_25_10 | -
MLTG4: Maltodextrin glucosidase (maltohexaose) | H2O + Maltohexaose => D-Glucose + Maltopentaose | cytosol | 3.2.1.20 | k141_25_10 | -
AMALT3: Amylomaltase (maltopentaose) | Maltose + Maltopentaose => D-Glucose + Maltohexaose | cytosol | 2.4.1.25 | k141_25_20 | -
MLTG3: Maltodextrin glucosidase (maltopentaose) | H2O + Maltopentaose => D-Glucose + Maltotetraose | cytosol | 3.2.1.20, 3.2.1.74 | k141_25_10 | -
AMALT2: Amylomaltase (maltotetraose) | Maltose + Maltotetraose => D-Glucose + Maltopentaose | cytosol | 2.4.1.25 | k141_25_20 | -
MLTG2: Maltodextrin glucosidase (maltotetraose) | H2O + Maltotetraose => D-Glucose + Maltotriose | cytosol | - | k141_25_10 | -
AMALT1: Amylomaltase (maltotriose) | Maltose + Maltotriose => D-Glucose + Maltotetraose | cytosol | 2.4.1.25 | k141_25_20 | -
MLTG1: Maltodextrin glucosidase (maltotriose) | H2O + Maltotriose => D-Glucose + Maltose | cytosol | 3.2.1.20 | k141_25_10 or k141_42_137 | -
MTI: Maltose trehalose isomerase | Trehalose <=> Maltose | cytosol | 5.4.99.16 | k141_25_12 | -
ACM6PH: N-acetylmuramate 6-phosphate hydrolase | N-acetylmuramate 6-phosphate + H2O => N-Acetyl-D-glucosamine 6-phosphate + D-Lactate | cytosol | 4.2.1.126 | k141_68_107 | -
AMANAPEr: N-acetylmannosamine 6-phosphate epimerase | N-Acetyl-D-mannosamine 6-phosphate <=> N-Acetyl-D-glucosamine 6-phosphate | cytosol | 5.1.3.9 | - | -
ALCD1: Alcohol dehydrogenase (methanol) | Methanol + NAD+ <=> Formaldehyde + H+ + NADH | cytosol | 1.1.1.244 | k141_42_211 or k141_58_23 | -
ALCD19: Alcohol dehydrogenase (glycerol) | D-Glyceraldehyde + H+ + NADH <=> Glycerol + NAD+ | cytosol | 1.1.1.21, 1.1.1.72 | k141_19_87 or k141_42_211 | -
GLYK: Glycerol kinase | ATP + Glycerol => ADP + Glycerol 3-phosphate + H+ | cytosol | 2.7.1.30 | k141_17_76 | -
G3PD2: Glycerol-3-phosphate dehydrogenase (NADP) | Glycerol 3-phosphate + NADP+ <=> Dihydroxyacetone phosphate + H+ + NADPH | cytosol | 1.1.1.94 | k141_19_220 | -
ALKP: Alkaline phosphatase | Dihydroxyacetone phosphate + H2O => Dihydroxyacetone + Phosphate | cytosol | 3.1.3.1, 3.1.3.2 | k141_11_44 or k141_32_20 or k141_48_4 | -
DHAPT: Dihydroxyacetone phosphotransferase | Dihydroxyacetone + Phosphoenolpyruvate => Dihydroxyacetone phosphate + Pyruvate | cytosol | 2.7.1.121 | k141_49_62 or (k141_49_61 and k141_49_62) | -
RMPA: Rhamnulose-1-phosphate aldolase | L-Rhamnulose 1-phosphate <=> Dihydroxyacetone phosphate + L-Lactaldehyde | cytosol | 4.1.2.19 | k141_42_209 or k141_42_213 | -
TGBPA: Tagatose-bisphosphate aldolase | D-Tagatose 1,6-biphosphate <=> Dihydroxyacetone phosphate + Glyceraldehyde 3-phosphate | cytosol | 4.1.2.40 | k141_44_213 | -
ALCD4: Alcohol dehydrogenase (butanol) | Butanol + NAD+ <=> Butanal + H+ + NADH | cytosol | 1.1.1.- | k141_42_211 | -
ALDD4: Aldehyde dehydrogenase (butanal, NAD) | Butanal + H2O + NAD+ => Butyrate (n-C4:0) + 2 H+ + NADH | cytosol | - | - | -
AMANK: N-acetyl-D-mannosamine kinase | N-Acetyl-D-mannosamine + ATP => N-Acetyl-D-mannosamine 6-phosphate + ADP + H+ | cytosol | 2.7.1.60 | k141_44_123 | -
ARAI: L-arabinose isomerase | L-Arabinose <=> L-Ribulose | cytosol | 5.3.1.4, 5.3.1.5 | - | -
RBK_L1: L-ribulokinase (L-ribulose) | ATP + L-Ribulose => ADP + H+ + L-Ribulose 5-phosphate | cytosol | 2.7.1.16 | k141_17_148 | -
RBP4E: L-ribulose-phosphate 4-epimerase | L-Ribulose 5-phosphate <=> D-Xylulose 5-phosphate | cytosol | 5.1.3.4 | k141_68_17 | -
BGLA1: 6-phospho-beta-glucosidase | 6-Phospho-beta-D-glucosyl-(1,4)-D-glucose + H2O => D-Glucose 6-phosphate + D-Glucose | cytosol | - | - | -
PGMT: Phosphoglucomutase | D-Glucose 1-phosphate <=> D-Glucose 6-phosphate | cytosol | 5.4.2.2, 5.4.2.5, 5.4.2.8 | k141_17_188 or k141_17_22 or k141_32_20 or k141_32_61 | -
CDGUNPD: 3,5-cyclic-nucleotide phosphodiesterase | Cyclic diguanosine monophosphate + H2O => 5-Phosphoguanylyl(3->5)guanosine + H+ | cytosol | - | k141_35_54 or k141_35_67 or k141_44_114 or k141_44_122 | -
DTARTD: D(-)-tartrate dehydratase | D-tartrate => H2O + Oxaloacetate | cytosol | 4.2.1.81 | k141_44_214 | -
F1PP: D-fructose 1-phosphate phosphatase | D-Fructose 1-phosphate + H2O => D-Fructose + Phosphate | cytosol | - | k141_32_20 | -
HEX7: Hexokinase (D-fructose:ATP) | ATP + D-Fructose => ADP + D-Fructose 6-phosphate + H+ | cytosol | 2.7.1.1, 2.7.1.4 | k141_19_119 or k141_44_123 or k141_44_147 or k141_44_38 | -
F6PP: D-fructose 6-phosphate phosphatase | D-Fructose 6-phosphate + H2O => D-Fructose + Phosphate | cytosol | - | k141_32_20 | -
M1PD: Mannitol-1-phosphate 5-dehydrogenase | D-Mannitol 1-phosphate + NAD+ <=> D-Fructose 6-phosphate + H+ + NADH | cytosol | 1.1.1.17 | k141_17_15 | -
MAN6PI: Mannose-6-phosphate isomerase | D-Mannose 6-phosphate <=> D-Fructose 6-phosphate | cytosol | 5.3.1.8 | k141_25_24 or k141_58_53 | -
SBTPD: Sorbitol-6-phosphate dehydrogenase | NAD+ + D-Sorbitol 6-phosphate <=> D-Fructose 6-phosphate + H+ + NADH | cytosol | 1.1.1.140 | - | -
FFSD: Beta-fructofuranosidase | H2O + Sucrose 6-phosphate => D-Fructose + D-Glucose 6-phosphate | cytosol | 3.2.1.26 | - | -
FRUK: Fructose-1-phosphate kinase | ATP + D-Fructose 1-phosphate => ADP + D-Fructose 1,6-bisphosphate + H+ | cytosol | 2.7.1.56 | k141_44_147 | -
G6PDA: Glucosamine-6-phosphate deaminase | D-Glucosamine 6-phosphate + H2O => D-Fructose 6-phosphate + Ammonium | cytosol | 3.5.99.6 | k141_58_56 or k141_58_57 | -
GALM2pp: Aldose-1-epimerase | Beta D-Galactose => D-Galactose | periplasm | 5.1.3.3 | k141_34_22 | -
GALS3: A-galactosidase (melibiose) | H2O + Melibiose => D-Galactose + D-Glucose | cytosol | 3.2.1.22 | k141_42_232 | -
GALKr: Galactokinase | ATP + D-Galactose <=> ADP + Alpha-D-Galactose 1-phosphate + H+ | cytosol | 2.7.1.6 | k141_68_6 | -
GLTPD: Galactitol-1-phosphate dehydrogenase | Galactitol 1-phosphate + NAD+ <=> H+ + NADH + D-Tagatose 6-phosphate | cytosol | 1.1.1.251 | - | -
PFK_2: Phosphofructokinase | ATP + D-Tagatose 6-phosphate => ADP + H+ + D-Tagatose 1,6-biphosphate | cytosol | 2.7.1.11, 2.7.1.144, 2.7.1.56 | k141_19_118 or k141_32_144 | -
GLYCTO3: Glycolate oxidase | Glycolate + Menaquinone 8 => Glyoxylate + Menaquinol 8 | cytosol | - | - | -
HPYRI: Hydroxypyruvate isomerase | Hydroxypyruvate <=> 2-Hydroxy-3-oxopropanoate | cytosol | 5.3.1.22 | - | -
TRSARr: Tartronate semialdehyde reductase | 2-Hydroxy-3-oxopropanoate + H+ + NADH <=> (R)-Glycerate + NAD+ | cytosol | 1.1.1.60 | - | -
HPYRRx: Hydroxypyruvate reductase (NADH) | H+ + Hydroxypyruvate + NADH => (R)-Glycerate + NAD+ | cytosol | 1.1.1.26, 1.1.1.29, 1.1.1.81 | k141_17_117 or k141_19_182 or k141_32_55 or k141_44_322 | -
HPYRRy: Hydroxypyruvate reductase (NADPH) | H+ + Hydroxypyruvate + NADPH => (R)-Glycerate + NADP+ | cytosol | 1.1.1.79, 1.1.1.81 | k141_17_117 | -
INOSTO: Myo-Inositol:oxygen oxidoreductase | Myo-Inositol + O2 <=> D-Glucuronate + H2O + H+ | cytosol | 1.13.99.1 | - | -
LACZ: B-galactosidase | H2O + Lactose => D-Galactose + D-Glucose | cytosol | 3.2.1.108, 3.2.1.23 | k141_42_144 or k141_65_68 | -
LACZpp: B-galactosidase | H2O + Lactose => D-Galactose + D-Glucose | periplasm | 3.2.1.108, 3.2.1.23 | k141_44_175 or k141_65_69 | -
LYXI: Lyxose isomerase | L-Lyxose => L-Xylulose | cytosol | 5.3.1.- | k141_42_210 | -
XYLK2: L-xylulokinase | ATP + L-Xylulose => ADP + H+ + L-Xylulose 5-phosphate | cytosol | 2.7.1.53 | k141_17_148 | -
X5PL3E: L-xylulose 5-phosphate 3-epimerase | L-Xylulose 5-phosphate => L-Ribulose 5-phosphate | cytosol | 5.-.-.-, 5.1.3.22 | - | -
OBTFL: 2-Oxobutanoate formate lyase | 2-Oxobutanoate + CoA => Formate + Propanoyl-CoA | cytosol | 2.3.1.54 | k141_34_17 or k141_34_18 or k141_44_156 or (k141_34_17 and k141_34_18) or (k141_34_18 and k141_44_155) or (k141_44_155 and k141_44_156) | -
PMANM: Phosphomannomutase | D-Mannose 1-phosphate <=> D-Mannose 6-phosphate | cytosol | 5.4.2.8 | k141_17_188 or k141_17_22 | -
PPDOy: Propane-1,2-diol:NADP+ 1-oxidoreductase | H+ + D-Lactaldehyde + NADPH => (R)-Propane-1,2-diol + NADP+ | cytosol | 1.1.1 | k141_17_114 or k141_42_95 | -
PPM: Phosphopentomutase | Alpha-D-Ribose 1-phosphate <=> Alpha-D-Ribose 5-phosphate | cytosol | 5.4.2.2, 5.4.2.7 | k141_17_188 or k141_17_22 | -
PPM2: Phosphopentomutase 2 (deoxyribose) | 2-Deoxy-D-ribose 1-phosphate <=> 2-Deoxy-D-ribose 5-phosphate | cytosol | 5.4.2.7 | - | -
DRPA: Deoxyribose-phosphate aldolase | 2-Deoxy-D-ribose 5-phosphate => Acetaldehyde + Glyceraldehyde 3-phosphate | cytosol | 4.1.2.4 | k141_44_59 | -
ALDD2y: Aldehyde dehydrogenase (acetaldehyde, NADP) | Acetaldehyde + H2O + NADP+ => Acetate + 2 H+ + NADPH | cytosol | 1.2.1.-, 1.2.1.4, 1.2.1.5 | k141_68_113 | -
RMI: L-rhamnose isomerase | L-Rhamnose <=> L-Rhamnulose | cytosol | 5.3.1.14 | k141_42_210 | -
RMK: Rhamnulokinase | ATP + L-Rhamnulose => ADP + H+ + L-Rhamnulose 1-phosphate | cytosol | 2.7.1.5 | k141_42_209 | -
RU5PP: Ribulose-5-Phosphate Phosphatase | H2O + D-Ribulose 5-phosphate => Phosphate + D-Ribulose | cytosol | - | k141_32_20 | -
SUCR: Sucrose hydrolyzing enzyme | H2O + Sucrose => D-Fructose + D-Glucose | cytosol | 2.4.1.10, 2.4.1.4, 2.4.1.9, 3.2.1.10, 3.2.1.20, 3.2.1.26, 3.2.1.48 | k141_25_10 or k141_25_11 | -
TRE6PH: Trehalose-6-phosphate hydrolase | H2O + Alpha,alpha'-Trehalose 6-phosphate => D-Glucose 6-phosphate + D-Glucose | cytosol | 3.2.1.122, 3.2.1.93 | k141_25_10 or k141_25_12 | -
TRE6PP: Trehalose-phosphatase | H2O + Alpha,alpha'-Trehalose 6-phosphate => Phosphate + Trehalose | cytosol | 3.1.3.12 | k141_10_61 | -
UDPG4E: UDPglucose 4-epimerase | UDPglucose <=> UDPgalactose | cytosol | 5.1.3.2 | k141_35_51 or k141_42_328 or k141_42_68 | -
UDPGPpp: UDPglucose pyrophosphohydrolase | H2O + UDPglucose => D-Glucose 1-phosphate + 2 H+ + UMP | periplasm | 3.6.1.45, 3.6.1.8, 3.6.1.9 | - | -
VCOAD: Acyl-CoA dehydrogenase (pentanoyl-CoA) | FAD + Pentanoyl-CoA <=> FADH2 + Pent-2-enoyl-CoA | cytosol | - | k141_32_154 | -
XYLI1: Xylose isomerase | D-Xylose <=> D-Xylulose | cytosol | 5.3.1.5 | - | -
XYLK: Xylulokinase | ATP + D-Xylulose => ADP + H+ + D-Xylulose 5-phosphate | cytosol | 2.7.1.17 | k141_17_148 | -
GNK: Gluconokinase | ATP + D-Gluconate => 6-Phospho-D-gluconate + ADP + H+ | cytosol | 2.7.1.12 | k141_17_148 | -
GNP: Phosphogluconate phosphatase | 6-Phospho-D-gluconate + H2O => D-Gluconate + Phosphate | cytosol | - | k141_32_20 | -
PACCOAL: Phenylacetate-CoA ligase | ATP + CoA + Phenylacetic acid => AMP + Phenylacetyl-CoA + Diphosphate | cytosol | 6.2.1.30 | k141_42_154 | -
PACOAT: Phenylacetyl-CoA thioesterase | H2O + Phenylacetyl-CoA => CoA + H+ + Phenylacetic acid | cytosol | - | - | -

Genes: k141_68_113, k141_42_413, k141_19_173, k141_68_107, k141_42_211, k141_58_23, k141_19_87, k141_11_44, k141_32_20, k141_48_4, k141_25_20, k141_44_123, k141_35_54, k141_35_67, k141_44_114, k141_44_122, k141_49_62, k141_49_61, k141_44_59, k141_44_214, k141_44_147, k141_19_220, k141_58_56, k141_58_57, k141_68_6, k141_34_22, k141_42_232, k141_17_76, k141_17_148, k141_19_119, k141_44_38, k141_17_117, k141_19_182, k141_32_55, k141_44_322, k141_42_144, k141_65_68, k141_44_175, k141_65_69, k141_42_210, k141_17_15, k141_25_24, k141_58_53, k141_25_10, k141_42_137, k141_32_104, k141_32_105, k141_68_112, k141_68_111, k141_25_12, k141_34_17, k141_34_18, k141_44_156, k141_44_155, k141_34_4, k141_62_32, k141_42_154, k141_19_118, k141_32_144, k141_17_188, k141_17_22, k141_32_61, k141_10_61, k141_17_114, k141_42_95, k141_68_40, k141_68_17, k141_42_209, k141_42_213, k141_25_11, k141_44_213, k141_35_51, k141_42_328, k141_42_68, k141_32_154